# Propanoate metabolism - Riemerella anatipestifer RA-CH-1
KEGG pathway rag00640
Organism: Riemerella anatipestifer RA-CH-1 (Prokaryotes > Bacteria > Bacteroidota > Riemerella)
Derived from the reference map by orthology, which does not show that the pathway is active here.
Class: Metabolism > Carbohydrate metabolism

Reactions
- Propanoyl-CoA <=> Propionyladenylate. Propionyladenylate + CoA <=> AMP + Propanoyl-CoA (R00926, EC 6.2.1.1). Catalysed by acetyl-CoA synthetase: B739_1769.
- Propionyladenylate <=> Propanoate. ATP + Propanoate <=> Diphosphate + Propionyladenylate (R01354, EC 6.2.1.1). Catalysed by acetyl-CoA synthetase: B739_1769.
- Thiamin diphosphate + 2-Oxobutanoate => 2-(alpha-Hydroxypropyl)thiamine diphosphate. 2-Oxobutanoate + Thiamin diphosphate <=> 2-(alpha-Hydroxypropyl)thiamine diphosphate + CO2 (R10996, EC 1.2.4.4). Catalysed by 2-oxoisovalerate dehydrogenase E1 component: B739_1688.
- 2-(alpha-Hydroxypropyl)thiamine diphosphate + Enzyme N6-(lipoyl)lysine <=> Enzyme N6-(S-propyldihydrolipoyl)lysine + Thiamin diphosphate (R10997, EC 1.2.4.4). Catalysed by 2-oxoisovalerate dehydrogenase E1 component: B739_1688.
- Enzyme N6-(dihydrolipoyl)lysine => Enzyme N6-(lipoyl)lysine. Enzyme N6-(dihydrolipoyl)lysine + NAD+ <=> Enzyme N6-(lipoyl)lysine + NADH + H+ (R07618, EC 1.8.1.4). Catalysed by dihydrolipoyl dehydrogenase: B739_1540, B739_1214.
- Acetyl-CoA => Malonyl-CoA. ATP + Acetyl-CoA + HCO3- <=> ADP + Orthophosphate + Malonyl-CoA (R00742, EC 6.4.1.2). Catalysed by acetyl-CoA carboxylase, biotin carboxylase subunit: B739_0889; acetyl-CoA carboxylase carboxyl transferase subunit alpha: B739_1031; acetyl-CoA carboxylase carboxyl transferase subunit beta: B739_0957; acetyl-CoA carboxylase biotin carboxyl carrier protein: B739_0888.
- Succinate <=> Succinyl-CoA. ATP + Succinate + CoA <=> ADP + Orthophosphate + Succinyl-CoA (R00405, EC 6.2.1.5). Catalysed by succinyl-CoA synthetase alpha subunit: B739_1326; succinyl-CoA synthetase beta subunit: B739_0301.
- Methylglyoxal => Hydroxyacetone. Methylglyoxal + NADPH + H+ <=> Hydroxyacetone + NADP+ (R02528, EC 1.1.1.-). Catalysed by NADP-dependent alcohol dehydrogenase: B739_1627.
